One subsystem of AGORA2 Streptococcus pneumoniae Hungary19A 6, a genome-scale metabolic model of Streptococcus pneumoniae Hungary19A 6, version 2.01: 23 reactions and 17 genes.

- chorismate + L-glutamine -> 4-amino-4-deoxychorismate + L-glutamate in the cytosol. 4-amino-4-deoxychorismate synthase (EC 2.6.1.85), encoded by 487214.5.1953_21.peg or 487214.5.768_22.peg.
- 4-amino-4-deoxychorismate -> 4-Aminobenzoate + H+ + Pyruvate in the cytosol. 4-aminobenzoate synthase (EC 4.1.3.38), encoded by 487214.5.768_22.peg.
- 2-Amino-4-hydroxy-6-hydroxymethyl-7,8-dihydropteridine + 4-Aminobenzoate -> Dihydropteroate + H2O in the cytosol. dihydropteroate synthase (EC 2.5.1.15), encoded by SPH_RS01980.
- ATP + Dihydropteroate + L-glutamate -> ADP + 7,8-Dihydrofolate + H+ + phosphate in the cytosol. dihydrofolate synthase (EC 6.3.2.12), encoded by 487214.5.307_11_19.peg or 487214.5.406_11_19.peg.
- 7,8-Dihydrofolate + NADP+ <-> Folate + NADPH in the cytosol. dihydrofolate reductase (EC 1.5.1.3), encoded by SPH_RS08180.
- 7,8-Dihydrofolate + H+ + NADPH <-> NADP+ + 5,6,7,8-Tetrahydrofolate in the cytosol. Dihydrofolate Reductase (EC 1.5.1.3), encoded by 487214.5.1688_12.peg.
- ATP + L-glutamate + 5,6,7,8-Tetrahydrofolate -> ADP + H+ + phosphate + Tetrahydrofolyl-[Glu](2) in the cytosol. TetrahydrofolateL-glutamate gamma-ligase (ADP-forming) (EC 6.3.2.17), encoded by 487214.5.307_11_19.peg or 487214.5.406_11_19.peg.
- ATP + Formate + 5,6,7,8-Tetrahydrofolate -> 10-Formyltetrahydrofolate + ADP + phosphate in the cytosol. Formate-Tetrahydrofolate Ligase (EC 6.3.2.17), encoded by SPH_RS06510.
- 10-Formyltetrahydrofolate + ATP + 4 L-glutamate -> 10-formyltetrahydrofolate-[Glu](5) + ADP + 3 H2O + H+ + phosphate in the cytosol. Folylpolyglutamate Synthetase (10Fthf) (EC 6.3.2.17), encoded by (SPH_RS01500 or SPH_RS01985) and (SPH_RS01985 or SPH_RS01500).
- H2O + 5,10-Methenyltetrahydrofolate <-> 10-Formyltetrahydrofolate + H+ in the cytosol. Methenyltetrahydrofolate Cyclohydrolase (EC 3.5.4.9), encoded by SPH_RS06510 or (SPH_RS04470 and SPH_RS04470).
- 2-Amino-4-hydroxy-6-hydroxymethyl-7,8-dihydropteridine diphosphate + 4-Aminobenzoate -> Dihydropteroate + Diphosphate in the cytosol. dihydropteroate synthase (EC 2.5.1.15), encoded by 487214.5.405.peg.
- meso-2,6-Diaminoheptanedioate + H2O + NADP+ <-> H+ + L-2-Amino-6-oxopimelate + NADPH + Ammonium in the cytosol. Meso-diaminopimelate D-dehydrogenase (EC 1.4.1.16), encoded by 487214.5.2122.peg.
- 7,8-dihydroneopterin 3-triphosphate(4-) + H2O -> Dihydroneopterin monophosphate + H+ + Diphosphate in the cytosol. Dihydroneopterin triphosphate pyrophosphatase (EC 3.6.1.-), no gene assigned.
- Dihydroneopterin monophosphate + H2O -> Dihydroneopterin + phosphate in the cytosol. Dihydroneopterin monophosphate dephosphorylase (EC 3.6.1.-), no gene assigned.
- Dihydroneopterin -> 2-Amino-4-hydroxy-6-hydroxymethyl-7,8-dihydropteridine + glycolaldehyde in the cytosol. dihydroneopterin aldolase (EC 4.1.2.25), encoded by 487214.5.408_7.peg.
- 2-Amino-4-hydroxy-6-hydroxymethyl-7,8-dihydropteridine + ATP -> 2-Amino-4-hydroxy-6-hydroxymethyl-7,8-dihydropteridine diphosphate + AMP + H+ in the cytosol. 2-amino-4-hydroxy-6-hydroxymethyldihydropteridine diphosphokinase (EC 2.7.6.3), encoded by 487214.5.408_7.peg.
- 5-formyltetrahydrofolate(2-) + ATP -> ADP + 5,10-Methenyltetrahydrofolate + phosphate in the cytosol. 5-Formethyltetrahydrofolate Cyclo-Ligase (EC 6.3.3.2), encoded by SPH_RS11185.
- 5,10-Methylenetetrahydrofolate + NADP+ <-> 5,10-Methenyltetrahydrofolate + NADPH in the cytosol. Methylenetetrahydrofolate Dehydrogenase (NADP) (EC 1.5.1.5), encoded by SPH_RS04470 and SPH_RS04470.
- 5-Methyltetrahydrofolate + NADP+ <-> 2 H+ + 5,10-Methylenetetrahydrofolate + NADPH in the cytosol. methylenetetrahydrofolate reductase NADPH2 (EC 1.5.1.20), encoded by SPH_RS03330.
- GTP + H2O -> Formamidopyrimidine nucleoside triphosphate in the cytosol. GTP 7, 8-8, 9-Dihydrolase (EC 3.5.4.16), encoded by SPH_RS01990.
- Formamidopyrimidine nucleoside triphosphate + H2O -> 2,5-Diaminopyrimidine nucleoside triphosphate + Formate + H+ in the cytosol. Formamidopyrimidine Nucleoside Triphosphate 7, 8-8, 9-Dihydrolase (EC 3.5.4.16), encoded by SPH_RS01990.
- 2,5-Diaminopyrimidine nucleoside triphosphate -> 2,5-Diamino-6-(5-triphosphoryl-3,4-trihydroxy-2-oxopentyl)- amino-4-oxopyrimidine in the cytosol. GTP 7, 8-8, 9-Dihydrolase (EC 3.5.4.16), encoded by SPH_RS01990.
- 7,8-dihydroneopterin 3-triphosphate(4-) + H2O -> 2,5-Diamino-6-(5-triphosphoryl-3,4-trihydroxy-2-oxopentyl)- amino-4-oxopyrimidine in the cytosol. 2-Amino-4-Hydroxy-6- (Erythro-1, 2, 3-Trihydroxypropyl) Dihydropteridine Triphosphate 7, 8-8, 9-Dihydrolase (EC 3.5.4.16), encoded by SPH_RS01990.

Genes: 487214.5.768_22.peg, 487214.5.1953_21.peg, 487214.5.2122.peg, SPH_RS08180, 487214.5.1688_12.peg, 487214.5.307_11_19.peg, 487214.5.406_11_19.peg, 487214.5.408_7.peg, SPH_RS01980, 487214.5.405.peg, SPH_RS01500, SPH_RS01985, SPH_RS11185, SPH_RS06510, SPH_RS03330, SPH_RS04470, SPH_RS01990

Subsystem: Folate metabolism